KBase model GCF_000195955.2: Transport
Organism: Mycobacterium tuberculosis H37Rv
47 reactions and 36 genes.
The model file names no subsystems; reactions are grouped by the subsystem or pathway that their identifiers have in BiGG, VMH, KEGG or MetaCyc, so a group may be only a fragment of its pathway.

1. Lead (Pb+2) ABC transporter (rxn10344_c0)
   H2O [cytosol] + ATP [cytosol] + Pb [cytosol] → ADP [cytosol] + Phosphate [cytosol] + H+ [cytosol] + Pb [extracellular space]
   Genes: ctpV [Rv0969] and ctpD [Rv1469] and ctpA [Rv0092] and ctpB [Rv0103c] and ctpJ [Rv3743c] and ctpG [Rv1992c]

2. glycine transport in/out via proton symport (rxn05582_c0), EC 2.A.3.1.-
   Glycine [extracellular space] + H+ [extracellular space] ⇌ Glycine [cytosol] + H+ [cytosol]
   Genes: cycA [Rv1704c]

3. oligopeptide-transporting ATPase (rxn05542_c0), EC 3.6.3.23, 3.A.1.5.-
   H2O [cytosol] + ATP [cytosol] + L-alanylglycine [extracellular space] → ADP [cytosol] + Phosphate [cytosol] + H+ [cytosol] + L-alanylglycine [cytosol]
   Genes: oppC [Rv1282c] or dppA [Rv3666c] or (oppA [Rv1280c] and Rv2585c)

4. Dipeptide transport via ABC system (ala-thr) (rxn05545_c0), EC 3.A.1.5.-
   H2O [cytosol] + ATP [cytosol] + ala-L-Thr-L [extracellular space] → ADP [cytosol] + Phosphate [cytosol] + H+ [cytosol] + ala-L-Thr-L [cytosol]
   Genes: oppC [Rv1282c] or dppA [Rv3666c] or (oppA [Rv1280c] and Rv2585c)

5. phosphate ABC transporter permease protein (rxn11268_c0)
   PPi [cytosol] + H+ [cytosol] → PPi [extracellular space] + H+ [extracellular space]
   Genes: pitA [Rv0545c] and pitB [Rv2281]

6. Dipeptide transport via ABC system (ala-glu) (rxn05541_c0), EC 3.A.1.5.-
   H2O [cytosol] + ATP [cytosol] + ala-L-glu-L [extracellular space] → ADP [cytosol] + Phosphate [cytosol] + H+ [cytosol] + ala-L-glu-L [cytosol]
   Genes: oppC [Rv1282c] or dppA [Rv3666c] or (oppA [Rv1280c] and Rv2585c)

7. oligopeptide-transporting ATPase (rxn05539_c0), EC 3.6.3.23, 3.A.1.5.-
   H2O [cytosol] + ATP [cytosol] + Cys-Gly [extracellular space] → ADP [cytosol] + Phosphate [cytosol] + H+ [cytosol] + Cys-Gly [cytosol]
   Genes: oppC [Rv1282c] or dppA [Rv3666c] or (oppA [Rv1280c] and Rv2585c)

8. Ammonia transport via diffusion (rxn05466_c0)
   NH3 [extracellular space] ⇌ NH3 [cytosol]
   Genes: amt [Rv2920c]

9. nickel transport via ABC system (rxn05174_c0), EC 3.6.3.24, 7.2.2.i
   H2O [cytosol] + ATP [cytosol] + Ni2+ [extracellular space] → ADP [cytosol] + Phosphate [cytosol] + H+ [cytosol] + Ni2+ [cytosol]
   Genes: nicT [Rv2856]

10. oligopeptide-transporting ATPase (rxn05535_c0), EC 3.6.3.23, 3.A.1.5.-
   H2O [cytosol] + ATP [cytosol] + Gly-Met [extracellular space] → ADP [cytosol] + Phosphate [cytosol] + H+ [cytosol] + Gly-Met [cytosol]
   Genes: oppC [Rv1282c] or dppA [Rv3666c] or (oppA [Rv1280c] and Rv2585c)

11. Proline-specific permease (rxn05564_c0)
   H+ [extracellular space] + GABA [extracellular space] ⇌ H+ [cytosol] + GABA [cytosol]
   Genes: gabP [Rv0522]

12. cytochrome oxidase bo3 (ubiquinol-8: 2.5 protons) (rxn10113_c0)
   0.5 O2 [cytosol] + 2.5 H+ [cytosol] + Ubiquinol-8 [cytosol] → H2O [cytosol] + 2.5 H+ [extracellular space] + Ubiquinone-8 [cytosol]
   Genes: (cydA [Rv1623c] and cydB [Rv1622c]) or sdhC [Rv3316] or (qcrA [Rv2195] and qcrB [Rv2196]) or (cydC [Rv1620c] and cydD [Rv1621c])

13. oligopeptide-transporting ATPase (rxn05533_c0), EC 3.6.3.23, 3.A.1.5.-
   H2O [cytosol] + ATP [cytosol] + ala-L-asp-L [extracellular space] → ADP [cytosol] + Phosphate [cytosol] + H+ [cytosol] + ala-L-asp-L [cytosol]
   Genes: oppC [Rv1282c] or dppA [Rv3666c] or (oppA [Rv1280c] and Rv2585c)

14. Gly-Phe ABC transporters (rxn12850_c0), EC 3.A.1.5.-
   H2O [cytosol] + ATP [cytosol] + Gly-Phe [extracellular space] → ADP [cytosol] + Phosphate [cytosol] + H+ [cytosol] + Gly-Phe [cytosol]
   Genes: oppC [Rv1282c] or dppA [Rv3666c] or (oppA [Rv1280c] and Rv2585c)

15. D-serine transport via proton symport (rxn05649_c0), EC 2.A.3.1.-
   H+ [extracellular space] + D-Serine [extracellular space] ⇌ H+ [cytosol] + D-Serine [cytosol]
   Genes: cycA [Rv1704c]

16. SERt2 (rxn05307_c0), EC 2.A.42.-.-
   L-Serine [extracellular space] + H+ [extracellular space] ⇌ L-Serine [cytosol] + H+ [cytosol]
   Genes: cycA [Rv1704c]

17. Gly-Cys ABC transporters (rxn12848_c0), EC 3.A.1.5.-
   H2O [cytosol] + ATP [cytosol] + Gly-Cys [extracellular space] → ADP [cytosol] + Phosphate [cytosol] + H+ [cytosol] + Gly-Cys [cytosol]
   Genes: oppC [Rv1282c] or dppA [Rv3666c] or (oppA [Rv1280c] and Rv2585c)

18. oligopeptide-transporting ATPase (rxn05547_c0), EC 3.6.3.23, 3.A.1.5.-
   H2O [cytosol] + ATP [cytosol] + Gly-Gln [extracellular space] → ADP [cytosol] + Phosphate [cytosol] + H+ [cytosol] + Gly-Gln [cytosol]
   Genes: oppC [Rv1282c] or dppA [Rv3666c] or (oppA [Rv1280c] and Rv2585c)

19. iron (III) dicitrate transport via ABC system (rxn05557_c0)
   H2O [cytosol] + ATP [cytosol] + 2 Citrate [extracellular space] + fe3 [extracellular space] → ADP [cytosol] + Phosphate [cytosol] + H+ [cytosol] + 2 Citrate [cytosol] + fe3 [cytosol]
   Genes: fecB [Rv3044]

20. D-alanine transport via proton symport (rxn05494_c0), EC 2.A.3.1.-
   H+ [extracellular space] + D-Alanine [extracellular space] ⇌ H+ [cytosol] + D-Alanine [cytosol]
   Genes: cycA [Rv1704c] or cycA [Rv1704c]

21. Arsenate transporter (rxn05506_c0)
   Arsenate [cytosol] → Arsenate [extracellular space]
   Genes: arsB2 [Rv3578]

22. Inorganic phosphate transporter (rxn05312_c0), EC 2.A.20.-.-
   Phosphate [cytosol] + H+ [cytosol] → Phosphate [extracellular space] + H+ [extracellular space]
   Genes: pitA [Rv0545c] and pitB [Rv2281]

23. Gly-Try ABC transporters (rxn12851_c0), EC 3.A.1.5.-
   H2O [cytosol] + ATP [cytosol] + Gly-Tyr [extracellular space] → ADP [cytosol] + Phosphate [cytosol] + H+ [cytosol] + Gly-Tyr [cytosol]
   Genes: oppC [Rv1282c] or dppA [Rv3666c] or (oppA [Rv1280c] and Rv2585c)

24. Proton sodium antiport (rxn05209_c0)
   H+ [cytosol] + Na+ [extracellular space] ⇌ H+ [extracellular space] + Na+ [cytosol]
   Genes: yjcE [Rv2287] or yjcE [Rv2287]

25. cobalt transport in/out via permease (no H+) (rxn10474_c0)
   Co2+ [cytosol] ⇌ Co2+ [extracellular space]
   Genes: corA [Rv1239c]

26. chlorideion transport out via diffusion (rxn10473_c0)
   Cl- [cytosol] ⇌ Cl- [extracellular space]
   Genes: Rv0143c

27. oligopeptide-transporting ATPase (rxn05544_c0), EC 3.6.3.23, 3.A.1.5.-
   H2O [cytosol] + ATP [cytosol] + Ala-Leu [extracellular space] → ADP [cytosol] + Phosphate [cytosol] + H+ [cytosol] + Ala-Leu [cytosol]
   Genes: oppC [Rv1282c] or dppA [Rv3666c] or (oppA [Rv1280c] and Rv2585c)

28. oligopeptide-transporting ATPase (rxn05537_c0), EC 3.6.3.23
   H2O [cytosol] + ATP [cytosol] + gly-asp-L [extracellular space] → ADP [cytosol] + Phosphate [cytosol] + H+ [cytosol] + gly-asp-L [cytosol]
   Genes: oppC [Rv1282c] or dppA [Rv3666c] or (oppA [Rv1280c] and Rv2585c)

29. Fe(III)dicitrate-ABC transport (rxn05189_c0), EC 3.6.3.34, 7.2.2.r
   H2O [cytosol] + ATP [cytosol] + Fe(III)dicitrate [extracellular space] → ADP [cytosol] + Phosphate [cytosol] + H+ [cytosol] + Fe(III)dicitrate [cytosol]
   Genes: fecB [Rv3044]

30. nitrate transport in via proton symport (rxn05627_c0)
   H+ [extracellular space] + Nitrate [extracellular space] ⇌ H+ [cytosol] + Nitrate [cytosol]
   Genes: narK1 [Rv2329c] and narK3 [Rv0261c] and narU [Rv0267]

31. Dipeptide transport via ABC system (gly-pro-L) (rxn05538_c0), EC 3.A.1.5.-
   H2O [cytosol] + ATP [cytosol] + gly-pro-L [extracellular space] → ADP [cytosol] + Phosphate [cytosol] + H+ [cytosol] + gly-pro-L [cytosol]
   Genes: oppC [Rv1282c] or dppA [Rv3666c] or (oppA [Rv1280c] and Rv2585c)

32. sulfate transport in via proton symport (rxn05651_c0), EC 2.A.53.-.-
   Sulfate [extracellular space] + H+ [extracellular space] ⇌ Sulfate [cytosol] + H+ [cytosol]
   Genes: Rv1707

33. cytochrome-c oxidase (H+/e- = 2) (rxn10043_c0), EC 1.9.3.1
   0.5 O2 [cytosol] + 6 H+ [cytosol] + 2 Cytochrome c2+ [cytosol] ⇌ H2O [cytosol] + 4 H+ [extracellular space] + 2 Cytochrome c3+ [cytosol]
   Genes: ctaE [Rv2193] and ctaC [Rv2200c] and ctaD [Rv3043c]

34. Gly-Leu ABC transporters (rxn12849_c0), EC 3.A.1.5.-
   H2O [cytosol] + ATP [cytosol] + Gly-Leu [extracellular space] → ADP [cytosol] + Phosphate [cytosol] + H+ [cytosol] + Gly-Leu [cytosol]
   Genes: oppC [Rv1282c] or dppA [Rv3666c] or (oppA [Rv1280c] and Rv2585c)

35. O2 transport via diffusion (rxn05468_c0)
   O2 [extracellular space] ⇌ O2 [cytosol]

36. choline transport via proton symport (rxn09692_c0)
   H+ [extracellular space] + Choline [extracellular space] ⇌ H+ [cytosol] + Choline [cytosol]
   Genes: betP [Rv0917]

37. Dipeptide transport via ABC system (gly-glu) (rxn05534_c0)
   H2O [cytosol] + ATP [cytosol] + gly-glu-L [extracellular space] → ADP [cytosol] + Phosphate [cytosol] + H+ [cytosol] + gly-glu-L [cytosol]
   Genes: oppC [Rv1282c] or dppA [Rv3666c] or (oppA [Rv1280c] and Rv2585c)

38. oligopeptide-transporting ATPase (rxn05540_c0), EC 3.6.3.23, 3.A.1.5.-
   H2O [cytosol] + ATP [cytosol] + Ala-Gln [extracellular space] → ADP [cytosol] + Phosphate [cytosol] + H+ [cytosol] + Ala-Gln [cytosol]
   Genes: oppC [Rv1282c] or dppA [Rv3666c] or (oppA [Rv1280c] and Rv2585c)

39. Dipeptide transport via ABC system (met-ala) (rxn05536_c0), EC 3.A.1.5.-
   H2O [cytosol] + ATP [cytosol] + met-L-ala-L [extracellular space] → ADP [cytosol] + Phosphate [cytosol] + H+ [cytosol] + met-L-ala-L [cytosol]
   Genes: oppC [Rv1282c] or dppA [Rv3666c] or (oppA [Rv1280c] and Rv2585c)

40. Dipeptide transport via ABC system (gly-asn) (rxn05546_c0), EC 3.A.1.5.-
   H2O [cytosol] + ATP [cytosol] + gly-asn-L [extracellular space] → ADP [cytosol] + Phosphate [cytosol] + H+ [cytosol] + gly-asn-L [cytosol]
   Genes: oppC [Rv1282c] or dppA [Rv3666c] or (oppA [Rv1280c] and Rv2585c)

41. oligopeptide-transporting ATPase (rxn05543_c0), EC 3.6.3.23, 3.A.1.5.-
   H2O [cytosol] + ATP [cytosol] + Ala-His [extracellular space] → ADP [cytosol] + Phosphate [cytosol] + H+ [cytosol] + Ala-His [cytosol]
   Genes: oppC [Rv1282c] or dppA [Rv3666c] or (oppA [Rv1280c] and Rv2585c)

42. CO2 transporter via diffusion (rxn05467_c0)
   CO2 [extracellular space] ⇌ CO2 [cytosol]

43. transport of 4-hydroxybenzyl alcohol [extraorganism-cytosol](passive) (rxn12376_c0)
   4-Hydroxy-benzylalcohol [cytosol] → 4-Hydroxy-benzylalcohol [extracellular space]

44. Copper transport via ABC system (rxn10481_c0)
   H2O [cytosol] + ATP [cytosol] + Cu2+ [extracellular space] → ADP [cytosol] + Phosphate [cytosol] + Cu2+ [cytosol] + H+ [cytosol]
   Genes: ctpV [Rv0969] and ctpD [Rv1469] and ctpA [Rv0092] and ctpB [Rv0103c] and ctpJ [Rv3743c] and ctpG [Rv1992c]

45. Copper-transporting ATPase (rxn05528_c0), EC 3.6.3.-, 3.6.3.4, 3.A.3.-.-
   H2O [cytosol] + ATP [cytosol] + Cu2+ [cytosol] → ADP [cytosol] + Phosphate [cytosol] + Cu2+ [extracellular space] + H+ [cytosol]
   Genes: ctpV [Rv0969] and ctpD [Rv1469] and ctpA [Rv0092] and ctpB [Rv0103c] and ctpJ [Rv3743c] and ctpG [Rv1992c]

46. Mg2+-importing ATPase (rxn10571_c0), EC 3.6.3.2, 7.2.2.m
   H2O [cytosol] + ATP [cytosol] + Mg [extracellular space] → ADP [cytosol] + Phosphate [cytosol] + H+ [cytosol] + Mg [cytosol]

47. magnesium transport in/out via permease (no H+) (rxn05616_c0), EC 1.A.35.-.-
   Mg [cytosol] ⇌ Mg [extracellular space]
   Genes: corA [Rv1239c]

Genes: ctpV, ctpD, ctpA, ctpB, ctpJ, ctpG, cycA, oppC, dppA, oppA, Rv2585c, pitA, pitB, amt, nicT, gabP, cydA, cydB, sdhC, qcrA, qcrB, cydC, cydD, fecB, arsB2, yjcE, corA, Rv0143c, narK1, narK3, narU, Rv1707, ctaE, ctaC, ctaD, betP